Bacteroides_40 (cgj-tang/MAMBO_MCMC_run): Lysine biosynthesis
Organism: an organism or community that the file does not name
7 reactions and 7 genes.
The model file names no subsystems; reactions are grouped by the subsystem or pathway that their identifiers have in BiGG, VMH, KEGG or MetaCyc, so a group may be only a fragment of its pathway.

- LL-2,6-Diaminopimelate <-> meso-2,6-Diaminopimelate in the cytosol_0. LL-2,6-Diaminoheptanedioate 2-epimerase (EC 5.1.1.7), encoded by kb|g.1650.peg.460.
- H2O + NADP + meso-2,6-Diaminopimelate <-> NADPH + NH3 + H+ + L-2-Amino-6-oxopimelate in the cytosol_0. meso-2,6-diaminoheptanedioate:NADP+ oxidoreductase (deaminating) (EC 1.4.1.16), encoded by kb|g.1650.peg.2842.
- L-2-Amino-6-oxopimelate -> H2O + H+ + tetrahydrodipicolinate in the cytosol_0. rxn03012 (EC 3.5.99.-), encoded by unknown gene.
- NADP + tetrahydrodipicolinate <-> NADPH + H+ + Dihydrodipicolinate in the cytosol_0. 2,3,4,5-Tetrahydrodipicolinate:NADP+ oxidoreductase (EC 1.3.1.26), encoded by kb|g.1650.peg.1801.
- ATP + meso-2,6-Diaminopimelate + UDP-N-acetylmuramoyl-L-alanyl-D-glutamate -> ADP + Phosphate + H+ + UDP-N-acetylmuramoyl-L-alanyl-D-gamma-glutamyl-meso-2-6-diaminopimelate in the cytosol_0. UDP-N-acetylmuramoyl-L-alanyl-D-glutamate:meso-2,6- (EC 6.3.2.13), encoded by kb|g.1650.peg.1698.
- ATP + Ala-Ala + UDP-N-acetylmuramoyl-L-alanyl-D-gamma-glutamyl-meso-2-6-diaminopimelate -> ADP + Phosphate + H+ + UDP-N-acetylmuramoyl-L-alanyl-D-glutamyl-6-carboxy-L-lysyl-D-alanyl- D-alanine in the cytosol_0. UDP-N-acetylmuramoyl-L-alanyl-D-glutamyl-meso-2,6- (EC 6.3.2.10, 6.3.2.15), encoded by (kb|g.1650.peg.1632) or (kb|g.1650.peg.1483).
- H+ + meso-2,6-Diaminopimelate <-> CO2 + L-Lysine in the cytosol_0. meso-2,6-Diaminoheptanedioate carboxy-lyase (EC 4.1.1.20), encoded by kb|g.1650.peg.2310.